One subsystem of yeast-GEM (sys-bio/antimony), a genome-scale metabolic model of an organism or community that the file does not name: 26 reactions and 25 genes.
The model file names no subsystems; reactions are grouped by the subsystem or pathway that their identifiers have in BiGG, VMH, KEGG or MetaCyc, so a group may be only a fragment of its pathway.

reaction | equation | compartment | EC | gene rule | PMID
3',5'-cyclic-nucleotide phosphodiesterase | 3',5'-cyclic dAMP + H2O -> dAMP + H+ | cytoplasm | 3.1.4.53 | PDE2 | -
3',5'-cyclic-nucleotide phosphodiesterase | 3',5'-cyclic IMP + H2O -> H+ + IMP | cytoplasm | 3.1.4.53 | PDE2 | -
adenylosuccinate synthase | GTP + IMP + L-aspartate -> adenylo-succinate + GDP + 2 H+ + phosphate | cytoplasm | 6.3.4.4 | ADE12 | -
adenylosuccinate lyase | adenylo-succinate <-> AMP + fumarate | cytoplasm | 4.3.2.2 | ADE13 | -
dihydoorotic acid dehydrogenase | (S)-dihydroorotate + fumarate -> orotate + succinate | cytoplasm | 1.3.98.1 | URA1 | 1409592
orotate phosphoribosyltransferase | diphosphate + orotidine 5'-(dihydrogen phosphate) <-> orotate + PRPP | cytoplasm | 2.4.2.10 | URA5 or URA10 | -
phosphoribosylpyrophosphate amidotransferase | H2O + L-glutamine + PRPP -> 5-phosphoribosylamine + diphosphate + L-glutamate | cytoplasm | 2.4.2.14 | ADE4 | -
phosphoribosylglycinamidine synthetase | 5-phosphoribosylamine + ATP + L-glycine -> 5-phospho-ribosyl-glycineamide + ADP + H+ + phosphate | cytoplasm | 6.3.3.1, 6.3.4.13 | ADE5,7 | -
glycinamide ribotide transformylase | 10-formyl-THF + 5-phospho-ribosyl-glycineamide -> 5'-phosphoribosyl-N-formylglycineamide + H+ + THF | cytoplasm | 2.1.2.2 | ADE8 | -
5'-phosphoribosylformyl glycinamidine synthetase | 5'-phosphoribosyl-N-formylglycineamide + ATP + H2O + L-glutamine -> 5'-phosphoribosyl-N-formylglycineamidine + ADP + H+ + L-glutamate + phosphate | cytoplasm | 6.3.5.3 | ADE6 | -
phopshoribosylaminoimidazole synthetase | 5'-phosphoribosyl-N-formylglycineamidine + ATP -> 5'-phosphoribosyl-5-aminoimidazole + ADP + H+ + phosphate | cytoplasm | 6.3.3.1, 6.3.4.13 | ADE5,7 | -
phosphoribosylaminoimidazolecarboxamide formyltransferase | 10-formyl-THF + AICAR <-> phosphoribosyl-formamido-carboxamide + THF | cytoplasm | 2.1.2.3, 3.5.4.10 | ADE16 or ADE17 | -
inosine monophosphate cyclohydrolase | phosphoribosyl-formamido-carboxamide <-> H2O + IMP | cytoplasm | 2.1.2.3, 3.5.4.10 | ADE16 or ADE17 | -
IMP dehydrogenase | H2O + IMP + NAD -> H+ + NADH + xanthosine-5-phosphate | cytoplasm | 1.1.1.205 | IMD2 or IMD3 or IMD4 | 11003640
GMP synthase | ATP + H2O + L-glutamine + xanthosine-5-phosphate -> AMP + diphosphate + GMP + 2 H+ + L-glutamate | cytoplasm | 6.3.5.2 | GUA1 | -
guanylate kinase (GMP:dATP) | dATP + GMP <-> dADP + GDP | cytoplasm | 2.7.4.8 | GUK1 | -
3',5'-cyclic-nucleotide phosphodiesterase | 3',5'-cyclic CMP + H2O -> CMP + H+ | cytoplasm | 3.1.4.53 | PDE2 | -
aspartate carbamoyltransferase | carbamoyl phosphate + L-aspartate -> H+ + N-carbamoyl-L-aspartate + phosphate | cytoplasm | 2.1.3.2, 6.3.5.5 | URA2 | -
dihydroorotase | (S)-dihydroorotate + H2O <-> H+ + N-carbamoyl-L-aspartate | cytoplasm | 3.5.2.3 | URA4 | 2897615
ATP adenylyltransferase | ADP + ATP + H+ -> P(1),P(4)-bis(5'-adenosyl) tetraphosphate + phosphate | cytoplasm | 2.7.7.5, 2.7.7.53 | APA2 | -
ATP adenylyltransferase | ADP + GTP + H+ -> P1-(5'-adenosyl),P4-(5'-guanosyl) tetraphosphate + phosphate | cytoplasm | 2.7.7.5, 2.7.7.53 | APA1 | -
ATP adenylyltransferase | GDP + GTP + H+ -> P(1),P(4)-bis(5'-guanosyl) tetraphosphate + phosphate | cytoplasm | 2.7.7.5, 2.7.7.53 | APA1 | -
CTP synthase (glutamine) | ATP + H2O + L-glutamine + UTP -> ADP + CTP + 2 H+ + L-glutamate + phosphate | cytoplasm | 6.3.4.2 | URA7 or URA8 | -
orotidine-5'-phosphate decarboxylase | H+ + orotidine 5'-(dihydrogen phosphate) -> carbon dioxide + UMP | cytoplasm | 4.1.1.23 | URA3 | -
phosphoribosyl amino imidazolesuccinocarbozamide synthetase | ATP + L-aspartate + phosphoribosyl-carboxy-aminoimidazole -> 5'-phosphoribosyl-4-(N-succinocarboxamide)-5-aminoimidazole + ADP + 2 H+ + phosphate | cytoplasm | 6.3.2.6 | ADE1 | -
adenylosuccinate lyase (AICAR) | 5'-phosphoribosyl-4-(N-succinocarboxamide)-5-aminoimidazole -> AICAR + fumarate | cytoplasm | 4.3.2.2 | ADE13 | -

Subsystem: Purine and Pyrimidine Biosynthesis